One subsystem of L_lactis_3A (DriesClose/Validation-PaRMMoSaHN), a genome-scale metabolic model of an organism or community that the file does not name: 17 reactions and 3 genes.

1. NAD+ phosphohydrolase, EC 3.6.1.23, 3.6.1.9, 3.6.1.19
   H2O + NAD → 2 H+ + AMP + Nicotinamide ribonucleotide  (cytosol)
   Genes: EABAIN_01070
   KEGG R00103; MetaNetX MNXR101861

2. Nicotinamide ribonucleotide phosphohydrolase, EC 3.1.3.5
   H2O + Nicotinamide ribonucleotide → Phosphate + N-Ribosylnicotinamide  (cytosol)
   Genes: EABAIN_06090 or EABAIN_07830
   KEGG R02323; MetaNetX MNXR101970

3. Adenosine 5'-monophosphate phosphohydrolase, EC 3.1.3.5
   H2O + AMP → Phosphate + Adenosine  (cytosol)
   Genes: EABAIN_06090 or EABAIN_07830
   KEGG R00183; MetaNetX MNXR102037

4. Cytidine-5'-monophosphate phosphohydrolase, EC 3.1.3.5
   H2O + CMP → Phosphate + Cytidine  (cytosol)
   Genes: EABAIN_06090 or EABAIN_07830
   KEGG R00511; MetaNetX MNXR102034

5. Uridine 5'-monophosphate phosphohydrolase, EC 3.1.3.5
   H2O + UMP → Phosphate + Uridine  (cytosol)
   Genes: EABAIN_06090 or EABAIN_07830
   KEGG R00963; MetaNetX MNXR102032

6. Inosine 5'-monophosphate phosphohydrolase, EC 3.1.3.5
   H2O + IMP → Phosphate + Inosine  (cytosol)
   Genes: EABAIN_06090 or EABAIN_07830
   KEGG R01126; MetaNetX MNXR102030

7. Guanosine 5'-monophosphate phosphohydrolase, EC 3.1.3.5
   H2O + GMP → Phosphate + Guanosine  (cytosol)
   Genes: EABAIN_06090 or EABAIN_07830
   KEGG R01227; MetaNetX MNXR100381

8. Thymidylate 5'-phosphohydrolase, EC 3.1.3.5
   H2O + dTMP → Phosphate + Thymidine  (cytosol)
   Genes: EABAIN_06090 or EABAIN_07830
   KEGG R01569; MetaNetX MNXR102035

9. 2'-Deoxycytidine 5'-monophosphate phosphohydrolase, EC 3.1.3.5
   H2O + dCMP → Phosphate + Deoxycytidine  (cytosol)
   Genes: EABAIN_06090 or EABAIN_07830
   KEGG R01664; MetaNetX MNXR102033

10. 2'-Deoxyguanosine 5'-monophosphate phosphohydrolase, EC 3.1.3.5
   H2O + dGMP → Phosphate + Deoxyguanosine  (cytosol)
   Genes: EABAIN_06090 or EABAIN_07830
   KEGG R01968; MetaNetX MNXR102038

11. 2'-Deoxyadenosine 5'-monophosphate phosphohydrolase, EC 3.1.3.5
   H2O + dAMP → Phosphate + Deoxyadenosine  (cytosol)
   Genes: EABAIN_06090 or EABAIN_07830
   KEGG R02088; MetaNetX MNXR102036

12. 2'-Deoxyuridine 5'-monophosphate phosphohydrolase, EC 3.1.3.5
   H2O + dUMP → Phosphate + Deoxyuridine  (cytosol)
   Genes: EABAIN_06090 or EABAIN_07830
   KEGG R02102; MetaNetX MNXR102028

13. Xanthosine 5'-phosphate phosphohydrolase, EC 3.1.3.5
   H2O + XMP → Phosphate + Xanthosine  (cytosol)
   Genes: EABAIN_06090 or EABAIN_07830
   KEGG R02719; MetaNetX MNXR102029

14. Deamino-NAD+ nucleotidohydrolase, EC 3.6.1.23, 3.6.1.9, 3.6.1.19
   H2O + Deamido-NAD → 2 H+ + AMP + Nicotinate ribonucleotide  (cytosol)
   Genes: EABAIN_01070
   KEGG R03004; MetaNetX MNXR97624

15. Nicotinate D-ribonucleotide phosphohydrolase, EC 3.1.3.5
   H2O + Nicotinate ribonucleotide → Phosphate + Nicotinate D-ribonucleoside  (cytosol)
   Genes: EABAIN_06090 or EABAIN_07830
   KEGG R03346; MetaNetX MNXR102027

16. 5'-ribonucleotide phosphohydrolase, EC 3.1.3.5
   H2O + 5'-Ribonucleotide → Phosphate + H+ + Ribonucleoside  (cytosol)
   Genes: EABAIN_06090 or EABAIN_07830
   KEGG R07297; MetaNetX MNXR110972

17. 5'-nucleotidase (dIMP), EC 3.1.3.5
   H2O + dIMP → Phosphate + Deoxyinosine  (cytosol)
   Genes: EABAIN_06090 or EABAIN_07830

Genes: EABAIN_01070, EABAIN_06090, EABAIN_07830

Subsystem: NAD salvage pathway III (to nicotinamide riboside)